AGORA2 Staphylococcus aureus subsp aureus 21236: Methionine and cysteine metabolism
Organism: Staphylococcus aureus subsp aureus 21236
19 reactions and 20 genes.

1. Methyltransferase, EC 2.1.1.-
   5 Methyltetrahydropteroyltri L glutamate + S-Adenosyl-L-homocysteine + H+ <=> S-Adenosyl-L-methionine + Tetrahydropteroyltri L glutamate  (cytosol)
   Genes: SA21236_RS05550
   MetaNetX MNXR29256

2. S-adenosylhomocysteine nucleosidase reversible, EC 3.2.2.9
   S-Adenosyl-L-homocysteine + H2O <=> Adenine + S-Ribosyl-L-homocysteine  (cytosol)
   Genes: SA21236_RS15565 and SA21236_RS15565
   MetaNetX MNXR579

3. S-ribosylhomocysteine cleavage enzyme, EC 4.4.1.21
   S-Ribosyl-L-homocysteine => 4,5-dihydroxy-2,3-pentanedione + L-homocysteine  (cytosol)
   Genes: SA21236_RS10110
   MetaNetX MNXR4623

4. Cystathionine Beta-Synthase, EC 4.2.1.22
   L-homocysteine + L-serine => L-cystathionine + H2O  (cytosol)
   Genes: 904739.3.1244_5.peg or 904739.3.1999_8.peg
   Rhea 10115; KEGG R01290; MetaNetX MNXR97019

5. Cystathionine G-Lyase, EC 4.4.1.1
   L-cystathionine + H2O => 2-Oxobutanoate + L-cysteine + Ammonium  (cytosol)
   Genes: SA21236_RS14155
   Rhea 14008; KEGG R01001; MetaNetX MNXR97012

6. O-succinylhomoserine lyase (elimination), reversible, EC 4.2.99.9
   H2O + O-Succinyl-L-homoserine <=> 2-Oxobutanoate + H+ + Ammonium + Succinate  (cytosol)
   Genes: SA21236_RS05565
   MetaNetX MNXR84197

7. O-succinylhomoserine lyase reversible, EC 4.2.99.9
   L-cysteine + O-Succinyl-L-homoserine <=> L-cystathionine + H+ + Succinate  (cytosol)
   Genes: SA21236_RS05565
   MetaNetX MNXR15065

8. cystathionine b-lyase, EC 4.4.1.8
   L-cystathionine + H2O => L-homocysteine + Ammonium + Pyruvate  (cytosol)
   Genes: SA21236_RS05560
   MetaNetX MNXR93712

9. Methionine Synthase, EC 2.1.1.13
   5-Methyltetrahydrofolate + L-homocysteine => H+ + L-methionine + 5,6,7,8-Tetrahydrofolate  (cytosol)
   Rhea 11175; KEGG R00946; MetaNetX MNXR101481

10. Methionine Adenosyltransferase, EC 2.5.1.6
   ATP + H2O + L-methionine => S-Adenosyl-L-methionine + phosphate + Diphosphate  (cytosol)
   Genes: SA21236_RS08555
   Rhea 21083; KEGG R00177; MetaNetX MNXR101407

11. L-methionine-S-oxide reductase, reversible, EC 1.8.4.13, 1.8.4.14
   L-Methionine Sulfoxide + Reduced thioredoxin <=> H2O + L-methionine + Oxidized thioredoxin  (cytosol)
   Genes: SA21236_RS09220 or SA21236_RS16160
   MetaNetX MNXR83306

12. cysteine synthase (Thiosulfate), EC 2.5.1.47
   O-Acetyl-L-serine + Reduced thioredoxin + thiosulfate(2-) <=> Acetate + L-cysteine + H+ + Sulfite + Oxidized thioredoxin  (cytosol)
   Genes: SA21236_RS08680 or SA21236_RS10320
   MetaNetX MNXR82091

13. Cysteine Desulfhydrase, EC 4.4.1.1
   L-cysteine + H2O => Hydrogen sulfide + Ammonium + Pyruvate  (cytosol)
   Genes: SA21236_RS14155 or SA21236_RS05560
   MetaNetX MNXR82085

14. cysteine synthase, EC 2.5.1.47
   O-Acetyl-L-serine + Hydrogen sulfide => Acetate + L-cysteine + H+  (cytosol)
   Genes: 904739.3.1244_5.peg or 904739.3.1999_8.peg
   MetaNetX MNXR30965

15. O-Acetyl-L-homoserine succinate-lyase (adding cysteine), EC 2.5.1.48
   O-Acetyl-L-homoserine + L-cysteine => Acetate + L-cystathionine + H+  (cytosol)
   Genes: 904739.3.284.peg
   MetaNetX MNXR79604

16. 5 methyltetrahydropteroyltriglutamate homocysteine S methyltransferase, EC 2.1.1.14
   5 Methyltetrahydropteroyltri L glutamate + L-homocysteine => L-methionine + Tetrahydropteroyltri L glutamate  (cytosol)
   Genes: 904739.3.281_18.peg
   MetaNetX MNXR7613

17. homoserine O-trans-acetylase, EC 2.3.1.31
   Acetyl-CoA + L-homoserine <=> O-Acetyl-L-homoserine + CoA  (cytosol)
   Genes: 904739.3.956.peg
   MetaNetX MNXR3046

18. Serine acetyltransferase (EC 2.3.1.30)
   Acetyl-CoA + L-serine => O-Acetyl-L-serine + CoA  (cytosol)
   Genes: 904739.3.1917_1.peg or 904739.3.2387_3.peg
   MetaNetX MNXR4808

19. L-Serine Ammonia-Lyase Ec:4.3.1.17
   L-serine => Ammonium + Pyruvate  (cytosol)
   Genes: SA21236_RS15095 and SA21236_RS15090
   MetaNetX MNXR84190

Genes: SA21236_RS05550, SA21236_RS15565, SA21236_RS14155, SA21236_RS05560, 904739.3.1244_5.peg, 904739.3.1999_8.peg, SA21236_RS08680, SA21236_RS10320, 904739.3.956.peg, SA21236_RS08555, 904739.3.284.peg, SA21236_RS09220, SA21236_RS16160, 904739.3.281_18.peg, SA21236_RS10110, 904739.3.1917_1.peg, 904739.3.2387_3.peg, SA21236_RS05565, SA21236_RS15095, SA21236_RS15090